Tryptophan metabolism in Firmicutes bacterium CAG:83 (metagenomic species pangenome msp_0477)
Subsystem of Gut microbiome atlas model msp_0477, a genome-scale metabolic model of Firmicutes bacterium CAG:83 (metagenomic species pangenome msp_0477). It holds 3 reactions.
The model file names no subsystems; reactions are grouped by the subsystem or pathway that their identifiers have in BiGG, VMH, KEGG or MetaCyc, so a group may be only a fragment of its pathway.

1. L-Tryptophan:oxygen 2-oxidoreductase(decarboxylating) (rxn00479), EC 1.13.12.3
   O2 + L-Tryptophan → H2O + CO2 + Indole-3-acetamide  (cytosol)

2. Indole-3-acetamide amidohydrolase (rxn02222), EC 3.5.1.4
   H2O + Indole-3-acetamide → NH3 + Indoleacetate  (cytosol)

3. 2-Amino-3-carboxymuconate semialdehyde carboxy-lyase (rxn03003), EC 4.1.1.45
   2 H+ + 2-Amino-3-carboxymuconate semialdehyde ⇌ CO2 + 2-Aminomuconate semialdehyde  (cytosol)